RA7 (SystemsBioinformatics/pub-data): partial TCA cycle (obligate autotrophs)
Organism: Pseudomonas putida KT2440
9 reactions and 15 genes.

1. succinyl-CoA synthetase;succinyl-CoA synthetase (ADP-forming);succinyl-CoA ligase;succinate-CoA ligase;Succinyl-CoA ligase, EC 6.2.1.5
   ATP + CoA + succinate ⇌ ADP + phosphate + succinyl-CoA  (system)
   Genes: PP_4185 or PP_4186

2. glutamate dehydrogenase 2 (NADP-dependent);glutamate dehydrogenase 1 (NADP-dependent);glutamate dehydrogenase (NADP-dependent);L-glutamate:NADP+ oxidoreductase (deaminating), EC 1.4.1.4
   L-glutamate + NADP+ + H2O ⇌ 2-oxoglutarate + ammonium + NADPH + H+  (system)
   Genes: PP_0675 or PP_5075 or PP_5076

3. isocitrate dehydrogenase;NADP-dependent isocitrate dehydrogenase;NADP+-dependent isocitrate dehydrogenase, EC 1.1.1.42
   NADP+ + D-threo-isocitrate ⇌ 2-oxoglutarate + CO2 + NADPH  (system)
   Genes: PP_4012

4. malate dehydrogenase;malate dehydrogenase (NAD);malate dehydrogenase (NAD-linked), EC 1.1.1.37
   (S)-malate + NAD+ ⇌ NADH + oxaloacetate + H+  (system)
   Genes: PP_0654

5. citrate synthase;, EC 2.3.3.16, 2.3.3.1
   acetyl-CoA + oxaloacetate + H2O → citrate + CoA + H+  (system)
   Genes: PP_4194

6. aconitase;citrate hydro-lyase (cis-aconitate-forming);aconitate hydratase;citrate dehydratase;Cytoplasmic aconitate hydratase
   citrate ⇌ cis-aconitate + H2O  (system)
   Genes: PP_2112 or PP_2336 or PP_2339

7. aconitate hydratase;D-threo-isocitrate hydro-lyase (cis-aconitate-forming);aconitase
   cis-aconitate + H2O ⇌ D-threo-isocitrate  (system)
   Genes: PP_2112 or PP_2336 or PP_2339

8. phosphoenolpyruvate carboxylase, EC 4.1.1.31
   hydrogencarbonate + phosphoenolpyruvate → oxaloacetate + phosphate  (system)
   Genes: PP_1505

9. fumarase;fumarase B;fumarate hydratase;fumarase C;;fumarase A, EC 4.2.1.2
   (S)-malate ⇌ fumarate + H2O  (system)
   Genes: PP_0897 or PP_0944 or PP_1755